# Cardiolipin Biosynthesis CL(14:0/16:1(9Z)/18:1(9Z)/18:2(9Z,12Z)) (SMP0200168)

Organism: Homo sapiens
Category: Metabolite Pathway / Metabolic

## Reactions among these elements
1. Dihydroxyacetone phosphate + NADH => Glycerol 3-phosphate + NAD; enzyme: Glycerol-3-phosphate dehydrogenase [NAD(+)], cytoplasmic (GPD1)
2. CDP-DG(14:0/16:1(9Z)) + Glycerol 3-phosphate => PGP(14:0/16:1(9Z)) + Cytidine monophosphate; enzyme: CDP-diacylglycerol--glycerol-3-phosphate 3-phosphatidyltransferase, mitochondrial
3. Tetradecanoyl-CoA  + Glycerol 3-phosphate => Coenzyme A + LysoPA(14:0/0:0); enzyme: Glycerol-3-phosphate acyltransferase (GPAM), glycerol-3-phosphate acyltransferase
4. LysoPA(14:0/0:0) + Palmitoleyl-CoA => Coenzyme A + PA(14:0/16:1(9Z)); enzyme: 1-Acyl-sn-glycerol-3-phosphate acyltransferase epsilon

## Proteins
Glycerol-3-phosphate dehydrogenase [NAD(+)], cytoplasmic (GPD1, P21695); 1-Acyl-sn-glycerol-3-phosphate acyltransferase epsilon (AGPAT5, Q9NUQ2); Phosphatidate cytidylyltransferase 2 (CDS2, O95674); CDP-diacylglycerol--glycerol-3-phosphate 3-phosphatidyltransferase, mitochondrial (PGS1, Q32NB8); Phosphatidylglycerophosphatase and protein-tyrosine phosphatase 1 (PTPMT1, Q8WUK0); Cardiolipin synthase (CRLS1, Q9UJA2); Glycerol-3-phosphate acyltransferase

## Genes in the diagram
GPAM

## Metabolites
CDP-DG(14:0/16:1(9Z)); CDP-DG(18:1(9Z)/18:2(9Z,12Z)); CL(14:0/16:1(9Z)/18:1(9Z)/18:2(9Z,12Z)); Coenzyme A; Cytidine monophosphate; Cytidine triphosphate; Dihydroxyacetone phosphate; Glycerol 3-phosphate; Hydrogen Ion; LysoPA(14:0/0:0); NAD; NADH; PA(14:0/16:1(9Z)); Palmitoleyl-CoA; PG(16:0/16:0); PGP(14:0/16:1(9Z)); Phosphate; Pyrophosphate; Tetradecanoyl-CoA ; Water

## Description
Cardiolipin (CL) is an important component of the inner mitochondrial membrane where it constitutes about 20% of the total lipid composition. It is essential for the optimal function of numerous enzymes that are involved in mitochondrial energy metabolism (Wikipedia). Cardiolipin biosynthesis occurs mainly in the mitochondria, but there also exists an alternative synthesis route for CDP-diacylglycerol that takes place in the endoplasmic reticulum. This second route may supplement this pathway. All membrane-localized enzymes are coloured dark green in the image. First, dihydroxyacetone phosphate (or glycerone phosphate) from glycolysis is used by the cytosolic enzyme glycerol-3-phosphate dehydrogenase [NAD(+)] to synthesize sn-glycerol 3-phosphate. Second, the mitochondrial outer membrane enzyme glycerol-3-phosphate acyltransferase esterifies an acyl-group to the sn-1 position of sn-glycerol 3-phosphate to form 1-acyl-sn-glycerol 3-phosphate (lysophosphatidic acid or LPA). Third, the enzyme 1-acyl-sn-glycerol-3-phosphate acyltransferase converts LPA into phosphatidic acid (PA or 1,2-diacyl-sn-glycerol 3-phosphate) by esterifying an acyl-group to the sn-2 position of the glycerol backbone. PA is then transferred to the inner mitochondrial membrane to continue cardiolipin synthesis. Fourth, magnesium-dependent phosphatidate cytidylyltransferase catalyzes the conversion of PA into CDP-diacylglycerol. Fifth, CDP-diacylglycerol--glycerol-3-phosphate 3-phosphatidyltransferase synthesizes phosphatidylglycerophosphate (PGP). Sixth, phosphatidylglycerophosphatase and protein-tyrosine phosphatase dephosphorylates PGP to form phosphatidylglycerol (PG). Last, cardiolipin synthase catalyzes the synthesis of cardiolipin by transferring a phosphatidyl group from a second CDP-diacylglycerol to PG. It requires a divalent metal cation cofactor.

## References
PMID 16678169, PMID 21173190, PMID 22409430, PMID 16460752, PMID 24549054, PMID 7772607, PMID 14702039, PMID 17974005